One subsystem of Path2Models BMID000000142648, a genome-scale metabolic model of Fibrobacter succinogenes (strain ATCC 19169 / S85): 2 reactions and 1 gene.
The model assigns no subsystems; reactions are grouped by the KEGG pathway of their KEGG reaction, so a group may be only a fragment of its pathway. Arrows are two-way because the pipeline did not curate directions.

1. Glutathione: 15-HPETE oxidoreductase, EC 1.11.1.9
   15(S)-HPETE(1-) + 2 glutathione ⇌ glutathione disulfide(2-) + H2O + 15(S)-HETE(1-)  (intracellular)
   Genes: FSU_1370
   KEGG R07035

2. Glutathione: 5-HPETE oxidoreductase, EC 1.11.1.9
   2 glutathione + 5(S)-HPTE ⇌ glutathione disulfide(2-) + H2O + 5-hydroxy-6E,8Z,11Z,14Z-icosatetraenoate  (intracellular)
   Genes: FSU_1370
   KEGG R07034

Subsystem: Arachidonic acid metabolism